Plant polysaccharide degradation in Salmonella enterica subsp enterica serovar Enteritidis str CDC 2010K 1455
Subsystem of AGORA2 Salmonella enterica subsp enterica serovar Enteritidis str CDC 2010K 1455, a genome-scale metabolic model of Salmonella enterica subsp enterica serovar Enteritidis str CDC 2010K 1455, version 2.01. It holds 3 reactions and 1 gene.

1. a-galactosidase (melibiose), EC 3.2.1.22
   H2O + Melibiose → D-Galactose + D-glucose  (cytosol)
   Genes: SEEE1455_RS31050
   MetaNetX MNXR93706

2. a-galactosidase (stachyose), EC 3.2.1.22
   H2O + Stachyose ⇌ D-Galactose + Raffinose  (cytosol)
   Genes: SEEE1455_RS31050
   MetaNetX MNXR35877

3. Raffinose galactohydrolase, EC 3.2.1.22
   H2O + Raffinose → D-Galactose + Sucrose  (cytosol)
   Genes: SEEE1455_RS31050
   MetaNetX MNXR32322